Butanoate metabolism in Firmicutes bacterium CAG:475 (metagenomic species pangenome msp_0567)
Subsystem of Gut microbiome atlas model msp_0567, a genome-scale metabolic model of Firmicutes bacterium CAG:475 (metagenomic species pangenome msp_0567). It holds 7 reactions.
The model file names no subsystems; reactions are grouped by the subsystem or pathway that their identifiers have in BiGG, VMH, KEGG or MetaCyc, so a group may be only a fragment of its pathway.

1. butyraldehyde:NAD+ oxidoreductase (CoA-acetylating) (rxn00869), EC 1.2.1.10, 1.2.1.57
   NAD + CoA + Butanal => NADH + H+ + Butyryl-CoA  (cytosol)

2. 4-Hydroxybutanoate:NAD+ oxidoreductase (rxn01201), EC 1.1.1.61
   NADH + H+ + 4-Oxobutanoate => NAD + 4-Hydroxybutanoate  (cytosol)

3. acetyl-CoA: 4-hydroxybutanoate CoA transferase (rxn03641), EC 2.8.3.-
   Acetyl-CoA + 4-Hydroxybutanoate <=> Acetate + 4-Hydroxybutyryl-CoA  (cytosol)

4. 4-hydroxybutyryl-CoA dehydratase (rxn03642), EC 4.2.1.120
   4-Hydroxybutyryl-CoA <=> H2O + 3-Butenoyl-CoA  (cytosol)

5. Vinylacetyl-CoA delta3-delta2-isomerase (rxn02171), EC 5.3.3.3
   3-Butenoyl-CoA <=> Crotonyl-CoA  (cytosol)

6. (S,S)-Butane-2,3-diol:NAD+ oxidoreductase (rxn01686), EC 1.1.1.76
   NADH + H+ + ACTN => NAD + (S,S)-2,3-Butanediol  (cytosol)

7. 3-Butyn-1-al:NAD+ oxidoreductase (rxn03468), EC 1.2.1.3
   H2O + NAD + 3-Butyn-1-al => NADH + 2 H+ + 3-Butynoate  (cytosol)